# RNA polymerase - Haemophilus influenzae F3047 (nontypeable)
KEGG pathway hil03020
Organism: Haemophilus influenzae F3047 (nontypeable) (Prokaryotes > Bacteria > other Gammaproteobacteria > Haemophilus)
The steps and any description are KEGG's general ones. This genome's genes are matched to them by orthology.
Class: Genetic Information Processing > Transcription

Genes:
  HICON_09040: RNA polymerase, beta subunit [K03043; EC 2.7.7.6]
  HICON_09050: DNA-directed RNA polymerase beta' chain [K03046; EC 2.7.7.6]
  HICON_06020: RNA polymerase, alpha subunit [K03040; EC 2.7.7.6]
  HICON_02820: DNA-directed RNA polymerase omega subunit [K03060; EC 2.7.7.6]
